filtered-Reactions.tbl (DriesClose/Validation-PaRMMoSaHN): L-phenylalanine biosynthesis III (cytosolic, plants)
Organism: an organism or community that the file does not name
3 reactions and 3 genes.

reaction | equation | compartment | EC | gene rule | PMID
rxn00493_c0: L-Phenylalanine:2-oxoglutarate aminotransferase | 2-Oxoglutarate + L-Phenylalanine <=> L-Glutamate + Phenylpyruvate | cytosol | 2.6.1.1, 2.6.1.57, 2.6.1.27 | NOEMGP_12130 or NOEMGP_17970 or NOEMGP_22015 | -
rxn00527_c0: L-Tyrosine:2-oxoglutarate aminotransferase | 2-Oxoglutarate + L-Tyrosine <=> L-Glutamate + p-hydroxyphenylpyruvate | cytosol | 2.6.1.1 | NOEMGP_12130 or NOEMGP_17970 or NOEMGP_22015 | -
rxn01270_c0: L-arogenate:2-oxoglutarate aminotransferase | Oxaloacetate + Pretyrosine <=> L-Aspartate + Prephenate | cytosol | 2.6.1.78 | NOEMGP_12130 or NOEMGP_17970 or NOEMGP_22015 | -

Genes: NOEMGP_12130, NOEMGP_17970, NOEMGP_22015